bin5.fa_assembly.RAST.mdl (vicru93/Community-scale-metabolic-modelling-in-AD): Terpenoid backbone biosynthesis
Organism: an organism or community that the file does not name
13 reactions and 6 genes.
The model file names no subsystems; reactions are grouped by the subsystem or pathway that their identifiers have in BiGG, VMH, KEGG or MetaCyc, so a group may be only a fragment of its pathway.

1. dimethyallyl diphosphate:NADP+ oxidoreductase (rxn04996_c0), EC 1.17.1.2
   NADPH + H+ + 1-Hydroxy-2-methyl-2-butenyl 4-diphosphate -> H2O + NADP + DMAPP  (cytosol)
   Genes: bin5.fa_assembly.RAST.CDS.2022 and bin5.fa_assembly.RAST.CDS.2022_mRNA and bin5.fa_assembly.RAST.CDS.390 and bin5.fa_assembly.RAST.CDS.390_mRNA
   KEGG R07219; MetaNetX MNXR97525

2. Dimethylallyl-diphosphate:isopentenyl-diphosphate (rxn01213_c0), EC 2.5.1.1
   Isopentenyldiphosphate + DMAPP -> PPi + H+ + Geranyldiphosphate  (cytosol)
   Rhea 22411; KEGG R01658; MetaNetX MNXR97512

3. Geranyl-diphosphate:isopentenyl-diphosphate geranyltrans-transferase (rxn01466_c0), EC 2.5.1.10
   Isopentenyldiphosphate + Geranyldiphosphate -> PPi + H+ + Farnesyldiphosphate  (cytosol)
   Genes: bin5.fa_assembly.RAST.CDS.1878 and bin5.fa_assembly.RAST.CDS.1878_mRNA
   Rhea 19364; KEGG R02003; MetaNetX MNXR99634

4. (2E,6E)-farnesyl-diphosphate:isopentenyl-diphosphate farnesyltranstransferase (adding 3 isopentenyl units) (rxn13477_c0), EC 2.5.1.83
   3 Isopentenyldiphosphate + Farnesyldiphosphate -> 3 PPi + 3 H+ + all-trans-Hexaprenyl diphosphate  (cytosol)
   Rhea 22633, 27562; KEGG R09245; MetaNetX MNXR112682

5. 1-hydroxy-2-methyl-2-(E)-butenyl 4-diphosphate reductase (dmpp) (rxn08352_c0), EC 1.17.1.2
   NADH + H+ + 1-Hydroxy-2-methyl-2-butenyl 4-diphosphate -> H2O + NAD + DMAPP  (cytosol)
   Genes: (bin5.fa_assembly.RAST.CDS.2022 and bin5.fa_assembly.RAST.CDS.2022_mRNA and bin5.fa_assembly.RAST.CDS.390 and bin5.fa_assembly.RAST.CDS.390_mRNA) or (bin5.fa_assembly.RAST.CDS.2022 and bin5.fa_assembly.RAST.CDS.390)
   Rhea 24827, 24828; KEGG R08210; MetaNetX MNXR97524, MNXR111778

6. isopentenyl-diphosphate:NAD+ oxidoreductase (rxn08756_c0), EC 1.17.1.2
   NADH + H+ + 1-Hydroxy-2-methyl-2-butenyl 4-diphosphate -> H2O + NAD + Isopentenyldiphosphate  (cytosol)
   Genes: bin5.fa_assembly.RAST.CDS.2022 and bin5.fa_assembly.RAST.CDS.2022_mRNA and bin5.fa_assembly.RAST.CDS.390 and bin5.fa_assembly.RAST.CDS.390_mRNA
   Rhea 24490; KEGG R08209; MetaNetX MNXR100874

7. Isopentenyl-diphosphate delta3-delta2-isomerase (rxn00830_c0), EC 5.3.3.2
   Isopentenyldiphosphate -> DMAPP  (cytosol)
   Rhea 23287; KEGG R01123; MetaNetX MNXR100796

8. (2E,6E)-farnesyl-diphosphate:isopentenyl-diphosphate cistransferase (adding 8 isopentenyl units) (rxn04308_c0), EC 2.5.1.31
   7 Isopentenyldiphosphate + trans,trans,cis-Geranylgeranyl diphosphate -> 7 PPi + 7 H+ + Bactoprenyl diphosphate  (cytosol)
   Rhea 27554; KEGG R06447; MetaNetX MNXR110252, MNXR134649

9. isopentenyl-diphosphate:NAD(P)+ oxidoreductase (rxn04113_c0), EC 1.17.1.2
   NADPH + H+ + 1-Hydroxy-2-methyl-2-butenyl 4-diphosphate -> H2O + NADP + Isopentenyldiphosphate  (cytosol)
   Genes: (bin5.fa_assembly.RAST.CDS.2022 and bin5.fa_assembly.RAST.CDS.2022_mRNA and bin5.fa_assembly.RAST.CDS.390 and bin5.fa_assembly.RAST.CDS.390_mRNA) or (bin5.fa_assembly.RAST.CDS.2022 and bin5.fa_assembly.RAST.CDS.390)
   Rhea 24491; KEGG R05884; MetaNetX MNXR100810, MNXR109914

10. (R)-Mevalonate:NADP+ oxidoreductase (CoA acylating) (rxn01501_c0), EC 1.1.1.34
   2 NADPH + 2 H+ + HMG-CoA -> Mevalonic acid + 2 NADP + CoA  (cytosol)
   Rhea 15992; KEGG R02082; MetaNetX MNXR107304, MNXR141048

11. ATP:(R)-mevalonate 5-phosphotransferase (rxn01607_c0), EC 2.7.1.36
   ATP + Mevalonic acid -> 5-phosphomevalonate + ADP + H+  (cytosol)
   Rhea 17068; KEGG R02245; MetaNetX MNXR141925, MNXR101495

12. ATP:(R)-5-phosphomevalonate phosphotransferase (rxn02322_c0), EC 2.7.4.2
   ATP + H+ + 5-phosphomevalonate -> ADP + 5-diphosphomevalonate  (cytosol)
   Rhea 16344; KEGG R03245; MetaNetX MNXR103043

13. ATP:(R)-5-diphosphomevalonate carboxy-lyase (adding ATP; isopentenyl-diphosphate-forming) (rxn00829_c0), EC 4.1.1.33
   5-diphosphomevalonate + ATP -> ADP + Phosphate + CO2 + Isopentenyldiphosphate  (cytosol)
   Rhea 23733, 23735; KEGG R01121; MetaNetX MNXR97776